Fatty acid synthesis in an organism or community that the file does not name
Subsystem of SRR9222488.asm1 (Gibbons-Lab/2021_microbiome_course_data), a genome-scale metabolic model of an organism or community that the file does not name. It holds 4 reactions and 6 genes.
The model file names no subsystems; reactions are grouped by the subsystem or pathway that their identifiers have in BiGG, VMH, KEGG or MetaCyc, so a group may be only a fragment of its pathway.

reaction | equation | compartment | EC | gene rule | PMID
Fatty acid biosynthesis (n-C14:1) | Dodecanoyl-ACP (n-C12:0ACP) + 2 H+ + Malonyl-[acyl-carrier protein] + NADPH -> Acyl carrier protein + CO2 + H2O + NADP+ + Cis-tetradec-7-enoyl-[acyl-carrier protein] (n-C14:1) | cytosol | - | (k79_76_36 and k79_76_37 and k79_76_39 and k79_76_40) or (k79_76_36 and k79_76_37 and k79_76_38 and k79_76_39 and k79_76_40) | -
B-ketoacyl synthetase (octadecanoate) | Acetyl-CoA + 23 H+ + 8 Malonyl CoA + 16 NADPH -> 8 CO2 + 9 CoA + 7 H2O + 16 NADP+ + Octadecanoate (n-C18:0) | cytosol | 2.3.1.41 | (k79_76_35 and k79_76_37 and k79_76_38 and k79_76_39) or (k79_76_35 and k79_76_37 and k79_76_38 and k79_76_39 and k79_76_40) | -
B-ketoacyl synthetase (n-C18:1) | Acetyl-CoA + 22 H+ + 8 Malonyl CoA + 15 NADPH -> 8 CO2 + 9 CoA + 7 H2O + 15 NADP+ + Octadecenoate (n-C18:1) | cytosol | - | (k79_76_35 and k79_76_37 and k79_76_38 and k79_76_39) or (k79_76_35 and k79_76_37 and k79_76_38 and k79_76_39 and k79_76_40) | -
B-ketoacyl synthetase (n-C16:1) | Acetyl-CoA + 19 H+ + 7 Malonyl CoA + 13 NADPH -> 7 CO2 + 8 CoA + 6 H2O + Hexadecenoate (n-C16:1) + 13 NADP+ | cytosol | - | (k79_76_35 and k79_76_37 and k79_76_38 and k79_76_39) or (k79_76_35 and k79_76_37 and k79_76_38 and k79_76_39 and k79_76_40) | -